LF_bin_17_pep (JianfengLiu1/Biohydrogen_GEMs_iMeta): Stickland Reaction
Organism: an organism or community that the file does not name
3 reactions and 1 gene.
The model file names no subsystems; reactions are grouped by the subsystem or pathway that their identifiers have in BiGG, VMH, KEGG or MetaCyc, so a group may be only a fragment of its pathway.

- ADP + Propanoyl phosphate <=> ATP + Isovalerate in the cytosol. IPPT, no gene assigned.
- (S)-3-Methyl-2-oxopentanoate + CoA + 4 H+ + NAD+ => CO2 + 2-methylbutanoyl-CoA + NADH in the cytosol. OIVD2E, no gene assigned.
- 3-Methyl-2-oxobutanoate + CoA + Oxidized ferredoxin => CO2 + Reduced ferredoxin + H+ + Isobutyryl-CoA in the cytosol. VOR2bE, encoded by LF_bin_17_GM001523.